HCC_2998_Zielinski_2017_core (PhysiCelldFBA/dfba_sbml_models): Fatty acid elongation
Organism: Homo sapiens
4 reactions and 2 genes.
The model file names no subsystems; reactions are grouped by the subsystem or pathway that their identifiers have in BiGG, VMH, KEGG or MetaCyc, so a group may be only a fragment of its pathway.

- H+ + Nicotinamide adenine dinucleotide - reduced + O2 + Palmitoyl-CoA (n-C16:0CoA) → 2 H2O + Hexadecenoyl-CoA (n-C16:1CoA) + Nicotinamide adenine dinucleotide in the cytosol. palmitoyl-CoA desaturase (n-C16:0CoA -> n-C16:1CoA), encoded by SCD.
- 3 H+ + Malonyl-CoA + 2 Nicotinamide adenine dinucleotide phosphate - reduced + Palmitoyl-CoA (n-C16:0CoA) → CO2 + Coenzyme A + H2O + 2 Nicotinamide adenine dinucleotide phosphate + Stearoyl-CoA (n-C18:0CoA) in the cytosol. fatty-acyl-CoA synthase (n-C18:0CoA) (EC 2.3.1.86), encoded by FASN.
- H+ + Nicotinamide adenine dinucleotide - reduced + O2 + Stearoyl-CoA (n-C18:0CoA) → 2 H2O + Nicotinamide adenine dinucleotide + Octadecenoyl-CoA (n-C18:1CoA) in the cytosol. stearoyl-CoA desaturase (n-C18:0CoA -> n-C18:1CoA), encoded by SCD.
- Acetyl-CoA + 20 H+ + 7 Malonyl-CoA + 14 Nicotinamide adenine dinucleotide phosphate - reduced → 7 CO2 + 8 Coenzyme A + 6 H2O + Hexadecanoate (n-C16:0) + 14 Nicotinamide adenine dinucleotide phosphate in the cytosol. b-ketoacyl synthetase (palmitate, n-C16:0) (EC 2.3.1.41, 2.3.1.85), encoded by FASN.

Genes: SCD, FASN